# Triacylglycerol metabolism TG(12:0/12:0/14:1(9Z)) (PW007591)

Organism: Saccharomyces cerevisiae S288C
Source: YMDB

## Reactions of these enzymes among the pathway's metabolites
1. DG(12:0/14:1(9Z)/0:0) + Cytidine triphosphate => PA(12:0/14:1(9Z)) + Hydrogen Ion + CDP; enzyme: CTP-dependent diacylglycerol kinase 1 (DGK1)
2. PA(12:0/14:1(9Z)) + Water => DG(12:0/14:1(9Z)/0:0) + Phosphate; enzyme: Phosphatidic acid phosphohydrolase 1 (PAH1)
3. DG(12:0/14:1(9Z)/0:0) + water => hydron + Palmitic acid + MG(12:0/0:0/0:0); enzyme: Lipase 3 (TGL3)
4. MG(12:0/0:0/0:0) + water => Palmitic acid + hydron + Glycerol; enzyme: Monoglyceride lipase (YJU3)

## Proteins
Diacylglycerol O-acyltransferase 1 (DGA1, YOR245C, Q08650); Probable 1-acyl-sn-glycerol-3-phosphate acyltransferase (SLC1, YDL052C, P33333); Glycerol-3-phosphate O-acyltransferase 1 (GPT1, YBL011W, P32784); Glycerol-3-phosphate O-acyltransferase 2 (GPT2, YKR067W, P36148); Lysophospholipid acyltransferase (ALE1, YOR175C, Q08548); CTP-dependent diacylglycerol kinase 1 (DGK1, YOR311C, Q12382); Sterol esterase TGL1 (TGL1, YKL140W, P34163); Lipase 2 (TGL2, YDR058C, P54857); Lipase 3 (TGL3, YMR313C, P40308); Lipase 5 (TGL5, YOR081C, Q12043); Lipase 4 (TGL4, YKR089C, P36165); Monoglyceride lipase (YJU3, YKL094W, P28321); Phosphatidic acid phosphohydrolase 1 (PAH1, YMR165C, P32567); Lysophosphatidic acid:oleoyl-CoA acyltransferase 1 (LOA1, YPR139C, Q06508)

## Metabolites
Coenzyme A; CDP; Palmitic acid; Glycerol 3-phosphate; Cytidine triphosphate; Glycerol; cerotic acid; hydron; water; phosphate; PA(16:0/16:1(9Z)); DG(12:0/14:1(9Z)/0:0); LPA(12:0/0:0); MG(12:0/0:0/0:0); PA(12:0/14:1(9Z)); TG(12:0/12:0/14:1(9Z))